One subsystem of Empty model structure (qLSLab/integrate), a genome-scale metabolic model of an organism or community that the file does not name: 5 reactions and 12 genes.
The model file names no subsystems; reactions are grouped by the subsystem or pathway that their identifiers have in BiGG, VMH, KEGG or MetaCyc, so a group may be only a fragment of its pathway.

1. MTR, EC 2.1.1.13
   5methylTHFc + homocysteinec -> Hc + methioninec + THFc  (cytosol)
   Genes: G_ENSG00000116984 [HGNC:7468]

2. MAT, EC 2.5.1.6
   ATPc + H2Oc + methioninec -> SAMc + Pic + Ppic  (cytosol)
   Genes: G_ENSG00000151224 [HGNC:6903] or (G_ENSG00000038274 [HGNC:6905] and G_ENSG00000168906 [HGNC:6904])

3. AHCY, EC 3.3.1.1
   SAHc + H2Oc -> adenosinec + homocysteinec  (cytosol)
   Genes: G_ENSG00000103375 [HGNC:642] or G_ENSG00000135517 [HGNC:7103] or G_ENSG00000161798 [HGNC:638] or G_ENSG00000167580 [HGNC:634] or G_ENSG00000171885 [HGNC:637] or G_ENSG00000240583 [HGNC:633]

4. CBS, EC 4.2.1.22
   homocysteinec + serinec -> cystathioninec + H2Oc  (cytosol)
   Genes: G_ENSG00000160200 [HGNC:1550]

5. CTH, EC 4.4.1.1
   cystathioninec + H2Oc -> 2oxobutyratec + cysteinec + NH3c  (cytosol)
   Genes: G_ENSG00000116761 [HGNC:2501]

Subsystem: Methionine Metabolism